One subsystem of Gut microbiome atlas model msp_0725, a genome-scale metabolic model of Clostridiales bacterium CIM:MAG 491 (metagenomic species pangenome msp_0725): 44 reactions.
The model file names no subsystems; reactions are grouped by the subsystem or pathway that their identifiers have in BiGG, VMH, KEGG or MetaCyc, so a group may be only a fragment of its pathway.

1. ATP phosphohydrolase (protein-secreting), EC 3.6.1.3, 3.6.1.5, 3.6.1.8, 3.6.1.15, 3.6.3.1, 3.6.3.2, 3.6.3.3, 3.6.3.4, 3.6.3.5, 3.6.3.6, 3.6.3.7, 3.6.3.8, 3.6.3.9, 3.6.3.10, 3.6.3.11, 3.6.3.12, 3.6.3.14, 3.6.3.15, 3.6.3.16, 3.6.3.17, 3.6.3.18, 3.6.3.19, 3.6.3.20, 3.6.3.21, 3.6.3.22, 3.6.3.23, 3.6.3.24, 3.6.3.25, 3.6.3.26, 3.6.3.27, 3.6.3.28, 3.6.3.29, 3.6.3.30, 3.6.3.31, 3.6.3.32, 3.6.3.33, 3.6.3.34, 3.6.3.35, 3.6.3.36, 3.6.3.37, 3.6.3.38, 3.6.3.39, 3.6.3.40, 3.6.3.41, 3.6.3.42, 3.6.3.43, 3.6.3.44, 3.6.3.46, 3.6.3.47, 3.6.3.48, 3.6.3.49, 3.6.3.50, 3.6.3.51, 3.6.3.52, 3.6.3.53, 3.6.4.1, 3.6.4.2, 3.6.4.3, 3.6.4.4, 3.6.4.5, 3.6.4.6, 3.6.4.7, 3.6.4.8, 3.6.4.9, 3.6.4.10, 3.6.4.11, 3.6.1.-
   H2O + ATP => ADP + Phosphate + H+  (cytosol)

2. ATP:AMP phosphotransferase, EC 2.7.4.3
   ATP + AMP <=> 2 ADP  (cytosol)

3. Adenosine 5'-monophosphate phosphohydrolase, EC 3.1.3.5, 3.1.3.5
   H2O + AMP => Phosphate + H+ + Adenosine  (cytosol)

4. Adenosine:orthophosphate ribosyltransferase, EC 2.4.2.1
   Phosphate + H+ + Adenosine <=> Adenine + Ribose 1-phosphate  (cytosol)

5. AMP:pyrophosphate phosphoribosyltransferase, EC 2.4.2.7, 2.4.2.8
   PRPP + Adenine => PPi + AMP  (cytosol)

6. Deoxyadenosine:orthophosphate ribosyltransferase, EC 2.4.2.1, 2.4.2.4
   Phosphate + H+ + Deoxyadenosine <=> Adenine + deoxyribose-1-phosphate  (cytosol)

7. Deoxyguanosine:orthophosphate ribosyltransferase, EC 2.4.2.1, 2.4.2.4
   Phosphate + H+ + Deoxyguanosine <=> Guanine + deoxyribose-1-phosphate  (cytosol)

8. GMP:pyrophosphate phosphoribosyltransferase, EC 2.4.2.7, 2.4.2.8, 2.4.2.22
   PRPP + Guanine => PPi + GMP  (cytosol)

9. ATP:(d)GMP phosphotransferase, EC 2.7.4.8
   ATP + GMP <=> ADP + GDP  (cytosol)

10. Guanosine 5'-monophosphate phosphohydrolase, EC 3.1.3.5, 3.1.3.5
   H2O + GMP => Phosphate + H+ + Guanosine  (cytosol)

11. guanosine:orthophosphate ribosyltransferase, EC 2.4.2.1, 2.4.2.15
   Phosphate + H+ + Guanosine <=> Guanine + Ribose 1-phosphate  (cytosol)

12. inosine:orthophosphate ribosyltransferase, EC 2.4.2.1, 2.4.2.15
   Phosphate + H+ + Inosine <=> HYXN + Ribose 1-phosphate  (cytosol)

13. Deoxyinosine:orthophosphate ribosyltransferase, EC 2.4.2.1, 2.4.2.4
   Phosphate + H+ + Deoxyinosine <=> HYXN + deoxyribose-1-phosphate  (cytosol)

14. Xanthosine:orthophosphate ribosyltransferase, EC 2.4.2.1
   Phosphate + H+ + Xanthosine <=> XAN + Ribose 1-phosphate  (cytosol)

15. XMP:pyrophosphate phosphoribosyltransferase, EC 2.4.2.22, 2.4.2.8
   PRPP + XAN => PPi + XMP  (cytosol)

16. IMP:NAD+ oxidoreductase, EC 1.1.1.205
   H2O + NAD + IMP <=> NADH + H+ + XMP  (cytosol)

17. Xanthosine-5'-phosphate:ammonia ligase (AMP-forming), EC 6.3.4.1, 6.3.5.2
   ATP + NH3 + XMP <=> PPi + AMP + H+ + GMP  (cytosol)

18. Xanthosine-5'-phosphate:L-glutamine amido-ligase (AMP-forming), EC 6.3.5.2
   H2O + ATP + L-Glutamine + XMP => PPi + AMP + L-Glutamate + H+ + GMP  (cytosol)

19. Xanthosine 5'-phosphate phosphohydrolase, EC 3.1.3.5, 3.1.3.5
   H2O + XMP => Phosphate + H+ + Xanthosine  (cytosol)

20. Guanosine 5'-triphosphate pyrophosphohydrolase, EC 3.6.1.8, 3.6.1.19
   H2O + GTP => PPi + GMP  (cytosol)

21. ATP:GTP 3'-pyrophosphotransferase, EC 2.7.6.5
   ATP + GTP => AMP + Guanosine 5'-triphosphate,3'-diphosphate  (cytosol)

22. Guanosine 3'-diphosphate 5'-triphosphate 5'-phosphohydrolase, EC 3.6.1.11, 3.6.1.40
   H2O + Guanosine 5'-triphosphate,3'-diphosphate => Phosphate + H+ + Guanosine 3',5'-bis(diphosphate)  (cytosol)

23. Guanosine-3',5'-bis(diphosphate) 3'-pyrophosphohydrolase, EC 3.1.7.2
   H2O + Guanosine 3',5'-bis(diphosphate) => PPi + GDP  (cytosol)

24. Inosine 5'-triphosphate pyrophosphohydrolase, EC 3.6.1.8, 3.6.1.19
   H2O + ITP => PPi + IMP  (cytosol)

25. Inosine 5'-monophosphate phosphohydrolase, EC 3.1.3.5, 3.1.3.5
   H2O + IMP => Phosphate + H+ + Inosine  (cytosol)

26. IMP 1,2-hydrolase (decyclizing), EC 3.5.4.10
   H2O + IMP <=> FAICAR  (cytosol)

27. IMP:L-aspartate ligase (GDP-forming), EC 6.3.4.4
   GTP + L-Aspartate + IMP <=> Phosphate + GDP + 2 H+ + Adenylosuccinate  (cytosol)

28. N6-(1,2-Dicarboxyethyl)AMP AMP-lyase, EC 4.3.2.2
   Adenylosuccinate <=> AMP + Fumarate  (cytosol)

29. 1-(5'-Phosphoribosyl)-5-amino-4-(N-succinocarboxamide)-imidazole, EC 4.3.2.2
   SAICAR <=> Fumarate + AICAR  (cytosol)

30. 10-Formyltetrahydrofolate:5'-phosphoribosyl-5-amino-4-, EC 2.1.2.3
   10-Formyltetrahydrofolate + AICAR => Tetrahydrofolate + FAICAR  (cytosol)

31. ADPribose ribophosphohydrolase, EC 3.6.1.13
   H2O + ADPribose => AMP + ribose-5-phosphate  (cytosol)

32. 5-Phosphoribosylamine:pyrophosphate phosphoribosyltransferase, EC 2.4.2.14
   H2O + L-Glutamine + PRPP => PPi + L-Glutamate + 5-Phosphoribosylamine  (cytosol)

33. 5-Phospho-D-ribosylamine:glycine ligase (ADP-forming), EC 6.3.4.13
   ATP + Glycine + 5-Phosphoribosylamine => ADP + Phosphate + H+ + GAR  (cytosol)

34. 10-Formyltetrahydrofolate:5'-phosphoribosylglycinamide, EC 2.1.2.2
   10-Formyltetrahydrofolate + GAR => H+ + Tetrahydrofolate + N-Formyl-GAR  (cytosol)

35. 5'-Phosphoribosylformylglycinamide:L-glutamine amido-ligase, EC 6.3.5.3
   H2O + ATP + L-Glutamine + N-Formyl-GAR => ADP + Phosphate + L-Glutamate + H+ + 5'-Phosphoribosylformylglycinamidine  (cytosol)

36. 2-(Formamido)-N1-(5-phosphoribosyl)acetamidine cyclo-ligase, EC 6.3.3.1
   ATP + 5'-Phosphoribosylformylglycinamidine <=> ADP + Phosphate + H+ + AIR  (cytosol)

37. XTP pyrophosphohydrolase, EC 3.6.1.19
   H2O + XTP => PPi + XMP  (cytosol)

38. 2'-Deoxyinosine-5'-triphosphate pyrophosphohydrolase, EC 3.6.1.19
   H2O + dITP => PPi + dIMP  (cytosol)

39. 1-(5-Phosphoribosyl)-5-amino-4-carboxyimidazole:L-aspartate ligase, EC 6.3.2.6
   ATP + L-Aspartate + 5'-Phosphoribosyl-4-carboxy-5-aminoimidazole => ADP + Phosphate + 2 H+ + SAICAR  (cytosol)

40. Ribonucleotide reductase: GTP, EC 1.17.4.2
   GTP + trdrd => H2O + dGTP + trdox  (cytosol)

41. 2'-Deoxyguanosine 5'-triphosphate pyrophosphohydrolase, EC 3.6.1.19
   H2O + dGTP => PPi + dGMP  (cytosol)

42. 2'-Deoxyguanosine 5'-monophosphate phosphohydrolase, EC 3.1.3.5, 3.1.3.5
   H2O + dGMP => Phosphate + H+ + Deoxyguanosine  (cytosol)

43. dGTP triphosphohydrolase, EC 3.1.5.1
   H+ + Deoxyguanosine + Triphosphate => H2O + dGTP  (cytosol)

44. ATP:(d)GMP phosphotransferase, EC 2.7.4.12, 2.7.4.8
   ATP + dGMP <=> ADP + dGDP  (cytosol)

Subsystem: Purine metabolism